Pathway: Ubiquinone and other terpenoid-quinone biosynthesis - Salmonella enterica subsp. enterica serovar Newport SL254
KEGG pathway see00130
Organism: Salmonella enterica subsp. enterica serovar Newport SL254 (Prokaryotes > Bacteria > Enterobacteria > Salmonella)
Derived from the reference map by orthology, which does not show that the pathway is active here.
Class: Metabolism > Metabolism of cofactors and vitamins

Ubiquinone (UQ), also called coenzyme Q, and plastoquinone (PQ) are electron carriers in oxidative phosphorylation and photosynthesis, respectively. The quinoid nucleus of ubiquinone is derived from the shikimate pathway; 4-hydroxybenzoate is directly formed from chorismate in bacteria, while it can be formed from either chorismate or tyrosine in yeast. The following biosynthesis of terpenoid moiety involves reactions of prenylation, decarboxylation, and three hydroxylations alternating with three methylations. The order of these reactions are somewhat different between bacteria and yeast. Phylloquinone (vitamin K1), menaquinone (vitamin K2), and tocopherol (vitamin E) are fat-soluble vitamins. Phylloquinone is a compound present in all photosynthetic plants serving as a cofactor for photosystem I-mediated electron transport. Menaquinone is an obligatory component of the electron-transfer pathway in bacteria.

Menaquinone biosynthesis, chorismate (+ polyprenyl-PP) => menaquinol (module M00116, complete in this genome):
Step 1: Chorismate <=> Isochorismate (R01717, EC 5.4.4.2). Catalysed by isochorismate synthase: SNSL254_A0648; menaquinone-specific isochorismate synthase: SNSL254_A2495.
Step 2: Isochorismate => 2-Succinyl-5-enolpyruvyl-6-hydroxy-3-cyclohexene-1-carboxylate. Isochorismate + 2-Oxoglutarate <=> 2-Succinyl-5-enolpyruvyl-6-hydroxy-3-cyclohexene-1-carboxylate + CO2 (R08165, EC 2.2.1.9). Catalysed by 2-succinyl-5-enolpyruvyl-6-hydroxy-3-cyclohexene-1-carboxylate synthase: menD (SNSL254_A2494).
Step 3: 2-Succinyl-5-enolpyruvyl-6-hydroxy-3-cyclohexene-1-carboxylate => (1R,6R)-6-Hydroxy-2-succinylcyclohexa-2,4-diene-1-carboxylate. 2-Succinyl-5-enolpyruvyl-6-hydroxy-3-cyclohexene-1-carboxylate <=> (1R,6R)-6-Hydroxy-2-succinylcyclohexa-2,4-diene-1-carboxylate + Pyruvate (R08166, EC 4.2.99.20). Catalysed by 2-succinyl-6-hydroxy-2,4-cyclohexadiene-1-carboxylate synthase: SNSL254_A2493.
Step 4: (1R,6R)-6-Hydroxy-2-succinylcyclohexa-2,4-diene-1-carboxylate => 2-Succinylbenzoate. 2-Succinylbenzoate + H2O <=> (1R,6R)-6-Hydroxy-2-succinylcyclohexa-2,4-diene-1-carboxylate (R04031, EC 4.2.1.113). Catalysed by o-succinylbenzoate synthase: menC (SNSL254_A2491).
Step 5: 2-Succinylbenzoate => 2-Succinylbenzoyl-CoA. ATP + 2-Succinylbenzoate + CoA <=> AMP + Diphosphate + 2-Succinylbenzoyl-CoA (R04030, EC 6.2.1.26). Catalysed by o-succinylbenzoate---CoA ligase: menE (SNSL254_A2490).
Step 6: 2-Succinylbenzoyl-CoA <=> 1,4-Dihydroxy-2-naphthoyl-CoA. 2-Succinylbenzoyl-CoA <=> 1,4-Dihydroxy-2-naphthoyl-CoA + H2O (R07263, EC 4.1.3.36). Catalysed by naphthoate synthase: menB (SNSL254_A2492).
Step 7: 1,4-Dihydroxy-2-naphthoyl-CoA => 1,4-Dihydroxy-2-naphthoate. 1,4-Dihydroxy-2-naphthoyl-CoA + H2O <=> 1,4-Dihydroxy-2-naphthoate + CoA (R07262, EC 3.1.2.28). Catalysed by 1,4-dihydroxy-2-naphthoyl-CoA hydrolase: SNSL254_A1478.
Step 8: 1,4-Dihydroxy-2-naphthoate + all-trans-Polyprenyl diphosphate => Demethylmenaquinol. all-trans-Polyprenyl diphosphate + 1,4-Dihydroxy-2-naphthoate <=> Demethylmenaquinol + Diphosphate + CO2 (R10757, EC 2.5.1.74). Catalysed by 1,4-dihydroxy-2-naphthoate polyprenyltransferase: menA (SNSL254_A4420).
Step 9: Demethylmenaquinol => Menaquinol. Demethylmenaquinol + S-Adenosyl-L-methionine <=> Menaquinol + S-Adenosyl-L-homocysteine (R09736, EC 2.1.1.163). Catalysed by demethylmenaquinone methyltransferase / 2-methoxy-6-polyprenyl-1,4-benzoquinol methylase: SNSL254_A4250.

Ubiquinone biosynthesis, prokaryotes, chorismate (+ polyprenyl-PP) => ubiquinol (module M00117, complete in this genome):
Step 1: Chorismate <=> 4-Hydroxybenzoate. 4-Hydroxybenzoate + Pyruvate <=> Chorismate (R01302, EC 4.1.3.40). Catalysed by chorismate lyase: SNSL254_A4576.
Step 2: 4-Hydroxybenzoate + all-trans-Polyprenyl diphosphate => 4-Hydroxy-3-polyprenylbenzoate. all-trans-Polyprenyl diphosphate + 4-Hydroxybenzoate <=> 4-Hydroxy-3-polyprenylbenzoate + Diphosphate (R05000, EC 2.5.1.39). Catalysed by 4-hydroxybenzoate polyprenyltransferase: ubiA (SNSL254_A4577).
Step 3: 4-Hydroxy-3-polyprenylbenzoate => 2-Polyprenylphenol. 2-Polyprenylphenol + CO2 <=> 4-Hydroxy-3-polyprenylbenzoate (R04985, EC 4.1.1.98). Catalysed by 4-hydroxy-3-polyprenylbenzoate decarboxylase: ubiD (SNSL254_A4258); flavin prenyltransferase: SNSL254_A2544, kpdB (SNSL254_A3126).
Step 4: 2-Polyprenylphenol => 2-Polyprenyl-6-hydroxyphenol. 2-Polyprenylphenol + NADPH + H+ + Oxygen <=> 2-Polyprenyl-6-hydroxyphenol + NADP+ + H2O (R08768, EC 1.14.13.240). Catalysed by 2-polyprenylphenol 6-hydroxylase: SNSL254_A3292.
Step 5: 2-Polyprenyl-6-hydroxyphenol => 2-Polyprenyl-6-methoxyphenol. 2-Polyprenyl-6-hydroxyphenol + S-Adenosyl-L-methionine <=> 2-Polyprenyl-6-methoxyphenol + S-Adenosyl-L-homocysteine (R08769, EC 2.1.1.222). Catalysed by 2-polyprenyl-6-hydroxyphenyl methylase / 3-demethylubiquinone-9 3-methyltransferase: ubiG (SNSL254_A2461).
Step 6: 2-Polyprenyl-6-methoxyphenol => 2-Methoxy-6-all-trans-polyprenyl-1,4-benzoquinol. 2-Polyprenyl-6-methoxyphenol + Oxygen <=> 2-Methoxy-6-all-trans-polyprenyl-1,4-benzoquinol + H2O (R12658, EC 1.14.13.-). Catalysed by 2-octaprenyl-6-methoxyphenol hydroxylase: ubiH (SNSL254_A3293).
Step 7: 2-Methoxy-6-all-trans-polyprenyl-1,4-benzoquinol => 5-Methoxy-2-methyl-3-(all-trans-polyprenyl)benzene-1,4-diol. S-Adenosyl-L-methionine + 2-Methoxy-6-all-trans-polyprenyl-1,4-benzoquinol <=> S-Adenosyl-L-homocysteine + 5-Methoxy-2-methyl-3-(all-trans-polyprenyl)benzene-1,4-diol (R09737, EC 2.1.1.201). Catalysed by demethylmenaquinone methyltransferase / 2-methoxy-6-polyprenyl-1,4-benzoquinol methylase: SNSL254_A4250.
Step 8: 5-Methoxy-2-methyl-3-(all-trans-polyprenyl)benzene-1,4-diol => 3-Demethylubiquinol. 5-Methoxy-2-methyl-3-(all-trans-polyprenyl)benzene-1,4-diol + Reduced acceptor + Oxygen <=> 3-Demethylubiquinol + Acceptor + H2O (R12067, EC 1.14.99.60). Catalysed by 3-demethoxyubiquinol 3-hydroxylase: SNSL254_A0730.
Step 9: 3-Demethylubiquinol => Ubiquinol. S-Adenosyl-L-methionine + 3-Demethylubiquinol <=> S-Adenosyl-L-homocysteine + Ubiquinol (R12657, EC 2.1.1.64). Catalysed by 2-polyprenyl-6-hydroxyphenyl methylase / 3-demethylubiquinone-9 3-methyltransferase: ubiG.

Ubiquinone biosynthesis, O2-independent, prokaryotes, chorismate (+ polyprenyl-PP) => ubiquinol (module M00989, complete in this genome):
Step 1: Chorismate <=> 4-Hydroxybenzoate. Reaction R01302 (SNSL254_A4576), as in step 1 of module M00117.
Step 2: 4-Hydroxybenzoate + all-trans-Polyprenyl diphosphate => 4-Hydroxy-3-polyprenylbenzoate. Reaction R05000 (ubiA), as in step 2 of module M00117.
Step 3: 4-Hydroxy-3-polyprenylbenzoate => 2-Polyprenylphenol. Reaction R04985 (ubiD, SNSL254_A2544, kpdB), as in step 3 of module M00117.
Step 4: 2-Polyprenylphenol => 2-Polyprenyl-6-hydroxyphenol. 2-Polyprenylphenol + Prephenate + Acceptor <=> 2-Polyprenyl-6-hydroxyphenol + Phenylpyruvate + CO2 + Reduced acceptor (R13439, EC 1.97.1.15). Catalysed by 2-(all-trans-polyprenyl)phenol 6-hydroxylase (prephenate) UbiU: SNSL254_A3532; 2-(all-trans-polyprenyl)phenol 6-hydroxylase (prephenate) UbiV: SNSL254_A3533.
Step 5: 2-Polyprenyl-6-hydroxyphenol => 2-Polyprenyl-6-methoxyphenol. Reaction R08769 (ubiG), as in step 5 of module M00117.
Step 6: 2-Polyprenyl-6-methoxyphenol => 2-Methoxy-6-all-trans-polyprenyl-1,4-benzoquinol. 2-Polyprenyl-6-methoxyphenol + Prephenate + Acceptor <=> 2-Methoxy-6-all-trans-polyprenyl-1,4-benzoquinol + Phenylpyruvate + CO2 + Reduced acceptor (R13440, EC 1.97.1.15). Catalysed by 2-(all-trans-polyprenyl)phenol 6-hydroxylase (prephenate) UbiU: SNSL254_A3532; 2-(all-trans-polyprenyl)phenol 6-hydroxylase (prephenate) UbiV: SNSL254_A3533.
Step 7: 2-Methoxy-6-all-trans-polyprenyl-1,4-benzoquinol => 5-Methoxy-2-methyl-3-(all-trans-polyprenyl)benzene-1,4-diol. Reaction R09737 (SNSL254_A4250), as in step 7 of module M00117.
Step 8: 5-Methoxy-2-methyl-3-(all-trans-polyprenyl)benzene-1,4-diol => 3-Demethylubiquinol. 5-Methoxy-2-methyl-3-(all-trans-polyprenyl)benzene-1,4-diol + Prephenate + Acceptor <=> 3-Demethylubiquinol + Phenylpyruvate + CO2 + Reduced acceptor (R13441, EC 1.97.1.15). Catalysed by 2-(all-trans-polyprenyl)phenol 6-hydroxylase (prephenate) UbiU: SNSL254_A3532; 2-(all-trans-polyprenyl)phenol 6-hydroxylase (prephenate) UbiV: SNSL254_A3533.
Step 9: 3-Demethylubiquinol => Ubiquinol. Reaction R12657 (ubiG), as in step 9 of module M00117.

Further reactions:
- Phylloquinone => Phylloquinol. Phylloquinone + NADH + H+ <=> Phylloquinol + NAD+ (R03816, EC 1.6.5.2). Catalysed by NAD(P)H dehydrogenase (quinone): wrbA (SNSL254_A1214); NAD(P)H dehydrogenase (quinone): SNSL254_A4764.
- Links 2-Polyprenyl-3-methyl-6-methoxy-1,4-benzoquinone and 2-Polyprenyl-3-methyl-5-hydroxy-6-methoxy-1,4-benzoquinone. 2-Polyprenyl-3-methyl-6-methoxy-1,4-benzoquinone + Reduced acceptor + Oxygen <=> 2-Polyprenyl-3-methyl-5-hydroxy-6-methoxy-1,4-benzoquinone + Acceptor + H2O (R08775, EC 1.14.13.-). Catalysed by 3-demethoxyubiquinol 3-hydroxylase: SNSL254_A0730.
- Menaquinone => Menaquinol. Menaquinone + H+ + NADH <=> Menaquinol + NAD+ (R02964, EC 1.6.5.2). Catalysed by NAD(P)H dehydrogenase (quinone): wrbA; NAD(P)H dehydrogenase (quinone): SNSL254_A4764.
- 2-Polyprenyl-6-methoxyphenol + Oxygen <=> 2-Polyprenyl-6-methoxy-1,4-benzoquinone + H2O (R08773, EC 1.14.13.-). Catalysed by 2-octaprenyl-6-methoxyphenol hydroxylase: ubiH.
- 2-Polyprenyl-6-methoxy-1,4-benzoquinone + S-Adenosyl-L-methionine <=> 2-Polyprenyl-3-methyl-6-methoxy-1,4-benzoquinone + S-Adenosyl-L-homocysteine (R08774). Catalysed by demethylmenaquinone methyltransferase / 2-methoxy-6-polyprenyl-1,4-benzoquinol methylase: SNSL254_A4250.

Other genes on the map:
- SNSL254_A3531: sterol-binding protein [K24843]

Compounds on the reference map, across all species:
L-Tyrosine; 4-Hydroxybenzoate; p-Coumaroyl-CoA; Chorismate; Geranyl diphosphate; Geranylgeranyl diphosphate; Ubiquinol; Ubiquinone; trans-Cinnamate; Homogentisate; 4-Coumarate; Menaquinone; Isochorismate; 3-(4-Hydroxyphenyl)pyruvate; Phylloquinone; alpha-Tocopherol; gamma-Tocopherol; 2-Succinylbenzoate; 4-Hydroxybenzoyl-CoA; 2-Succinylbenzoyl-CoA; Phylloquinol; 1,4-Dihydroxy-2-naphthoate; (R)-3-(4-Hydroxyphenyl)lactate; 4-(beta-D-Glucosyloxy)benzoate; all-trans-Nonaprenyl diphosphate; Phytyl diphosphate; 2-Polyprenylphenol; (1R,6R)-6-Hydroxy-2-succinylcyclohexa-2,4-diene-1-carboxylate; Menaquinol; all-trans-Polyprenyl diphosphate; 4-Hydroxy-3-polyprenylbenzoate; Vitamin K1 epoxide; Spirodilactone; Geranylhydroquinone; 2-Phytyl-1,4-naphthoquinone; delta-Tocopherol; beta-Tocopherol; alpha-Tocotrienol; beta-Tocotrienol; gamma-Tocotrienol; delta-Tocotrienol; 1,4-Dihydroxy-2-naphthoyl-CoA; 2-Methyl-6-phytylquinol; 2,3-Dimethyl-5-phytylquinol; 2-Succinyl-5-enolpyruvyl-6-hydroxy-3-cyclohexene-1-carboxylate; Plastoquinol-9; Futalosine; Dehypoxanthine futalosine; Cyclic dehypoxanthine futalosine; 1,4-Dihydroxy-6-naphthoate; Shikonin; 2-Polyprenyl-6-hydroxyphenol; 2-Polyprenyl-6-methoxyphenol; 3,4-Dihydroxy-5-polyprenylbenzoate; 3-Methoxy-4-hydroxy-5-polyprenylbenzoate; 2-Polyprenyl-3-methyl-6-methoxy-1,4-benzoquinone; 2-Polyprenyl-3-methyl-5-hydroxy-6-methoxy-1,4-benzoquinone; 2-Methyl-6-solanyl-1,4-benzoquinol; Geranyl-hydroxybenzoate; 3''-Hydroxy-geranylhydroquinone; Deoxyshikonin; Dihydroechinofuran; Dihydroshikonofuran; Demethylmenaquinol; 2-Methoxy-6-all-trans-polyprenyl-1,4-benzoquinol; 5-Methoxy-2-methyl-3-(all-trans-polyprenyl)benzene-1,4-diol; 2,3-Epoxymenaquinone; 6-Geranylgeranyl-2-methylbenzene-1,4-diol; 6-Geranylgeranyl-2,3-dimethylbenzene-1,4-diol; 3-[(1-Carboxyvinyl)oxy]benzoate; 6-Amino-6-deoxyfutalosine; Demethylphylloquinol; 3-Demethylubiquinol; 2-Carboxy-1,4-naphthoquinone

Modules complete in this genome:
- Menaquinone biosynthesis, chorismate (+ polyprenyl-PP) => menaquinol (M00116)
- Ubiquinone biosynthesis, prokaryotes, chorismate (+ polyprenyl-PP) => ubiquinol (M00117)
- Ubiquinone biosynthesis, O2-independent, prokaryotes, chorismate (+ polyprenyl-PP) => ubiquinol (M00989)

Related pathways:
- Oxidative phosphorylation; Phenylalanine, tyrosine and tryptophan biosynthesis; Terpenoid backbone biosynthesis
